Squalene and cholesterol synthesis in Staphylococcus epidermidis NIHLM053
Subsystem of AGORA2 Staphylococcus epidermidis NIHLM053, a genome-scale metabolic model of Staphylococcus epidermidis NIHLM053, version 2.01. It holds 7 reactions and 17 genes.

1. (2E,6E)-farnesyl-diphosphate diphosphate-lyase(alpha-farnesene-forming) (FDPDPL)
   Farnesyl diphosphate <-> alpha-Farnesene + Diphosphate  (cytosol)
   Genes: WP_002496855.1 or HMPREF9988_RS03540

2. Hydroxymethylglutaryl CoA reductase (ir) (HMGCOARxi), EC 1.1.1.88
   2 H+ + Hydroxymethylglutaryl-CoA + 2 NADH -> CoA + (R)-mevalonate + 2 NAD+  (cytosol)
   Genes: HMPREF9988_RS07085

3. Mevalonate Kinase (ATP) Cytosol (MEVK1c)
   ATP + (R)-mevalonate -> (R)-5-phosphonatomevalonate(3-) + ADP + H+  (cytosol)
   Genes: (WP_002490263.1 or HMPREF9988_RS02000) or (WP_002497210.1 or HMPREF9988_RS10955)

4. Phosphomevalonate Kinase, Cytosol (PMEVKc)
   (R)-5-phosphonatomevalonate(3-) + ATP -> (R)-5-Diphosphomevalonate + ADP  (cytosol)
   Genes: HMPREF9988_RS01990 or EQW00_RS10825 [WP_001832075.1]

5. Diphosphomevalonate Decarboxylase, Cytosol (DPMVDc)
   (R)-5-Diphosphomevalonate + ATP -> ADP + CO2 + Isopentenyl diphosphate + phosphate  (cytosol)
   Genes: (HMPREF9988_RS01995 or WP_002490253.1) or WP_002457873.1

6. Isopentenyl-Diphosphate D-Isomerase (IPDDI), EC 5.3.3.2
   Isopentenyl diphosphate <-> Dimethylallyl diphosphate  (cytosol)
   Genes: HMPREF9988_RS02765 or HMPREF9988_RS00940

7. Hydroxymethylglutaryl CoA synthase (HMGCOAS), EC 2.3.3.10
   CoA + H+ + Hydroxymethylglutaryl-CoA <-> Acetoacetyl-CoA + Acetyl-CoA + H2O  (cytosol)
   Genes: HMPREF9988_RS07090 or HMPREF9988_RS06510 or WP_001832323.1

Genes: HMPREF9988_RS01995, WP_002490253.1, WP_002457873.1, WP_002496855.1, HMPREF9988_RS03540, HMPREF9988_RS07085, HMPREF9988_RS07090, HMPREF9988_RS06510, WP_001832323.1, HMPREF9988_RS02765, HMPREF9988_RS00940, WP_002490263.1, HMPREF9988_RS02000, WP_002497210.1, HMPREF9988_RS10955, HMPREF9988_RS01990, EQW00_RS10825